One subsystem of Path2Models BMID000000140882, a genome-scale metabolic model of Streptococcus pyogenes serotype M1 (strain ATCC BAA-947 / MGAS5005): 1 reaction and 2 genes.
The model assigns no subsystems; reactions are grouped by the KEGG pathway of their KEGG reaction, so a group may be only a fragment of its pathway. Arrows are two-way because the pipeline did not curate directions.

reaction | equation | compartment | EC | gene rule | PMID
ATP:D-glucose 6-phosphotransferase | H(+) + beta-D-glucose 6-phosphate(2-) + ADP ⇌ ATP + D-glucopyranose | intracellular | 2.7.1.1, 2.7.1.2 | M5005_Spy_1257 or M5005_Spy_1311 | -

Subsystem: Butirosin and neomycin biosynthesis